One subsystem of AGORA 1.03 Rothia mucilaginosa DY-18, a genome-scale metabolic model of Rothia mucilaginosa DY-18: 47 reactions and 19 genes.

1. Adenylate Kinase, EC 2.7.4.3
   AMP + ATP ⇌ 2 ADP  (cytosol)
   Genes: 680646.3.peg.428

2. adenylate kinase (Inorganic triphosphate), EC 2.7.4.3
   AMP + triphosphate(5-) ⇌ ADP + Diphosphate  (cytosol)
   Genes: g.2950.peg.1133

3. Adentylate Kinase (GTP), EC 2.7.4.10, 2.7.4.4
   AMP + GTP ⇌ ADP + GDP  (cytosol)
   Genes: 680646.3.peg.428

4. adenylate kinase (dCTP)
   AMP + dCTP ⇌ ADP + dCDP  (cytosol)
   Genes: 680646.3.peg.428

5. Cytidylate Kinase (dCMP), EC 2.7.4.13, 2.7.4.14, 2.7.4.25
   ATP + dCMP ⇌ ADP + dCDP  (cytosol)
   Genes: g.2950.peg.452

6. adenylate kinase (dGTP)
   AMP + dGTP ⇌ ADP + dGDP  (cytosol)
   Genes: 680646.3.peg.428

7. Deoxyguanylate Kinase (dGMP:ATP), EC 2.7.4.12, 2.7.4.13, 2.7.4.8
   ATP + dGMP ⇌ ADP + dGDP  (cytosol)
   Genes: g.2950.peg.1294 or g.2950.peg.1294

8. Adenylate Cyclase, EC 4.6.1.1
   ATP → 3,5-cyclic AMP(1-) + Diphosphate  (cytosol)
   Genes: g.2950.peg.791 or g.2950.peg.791

9. ADPribose Diphosphatase, EC 3.6.1.13
   ADPribose + H2O → AMP + 2 H+ + alpha-D-Ribose 5-phosphate  (cytosol)
   Genes: g.2950.peg.317

10. Adenylosuccinate Synthase, EC 6.3.4.4
   L-aspartate(1-) + GTP + IMP → N6-(1,2-Dicarboxyethyl)-AMP + GDP + 2 H+ + phosphate  (cytosol)
   Genes: 680646.3.peg.1612

11. 3, 5-Bisphosphate Nucleotidase, EC 3.1.3.7, 3.1.3.97
   H2O + adenosine 3,5-bismonophosphate(4-) → AMP + phosphate  (cytosol)
   Genes: unknown gene

12. Cytidylate Kinase (CMP), EC 2.7.4.14, 2.7.4.25
   ATP + CMP ⇌ ADP + CDP  (cytosol)
   Genes: g.2950.peg.452

13. adenylate kinase (CTP)
   AMP + CTP ⇌ ADP + CDP  (cytosol)
   Genes: 680646.3.peg.428

14. Nucleoside-Diphosphate Kinase (ATP:CDP), EC 2.7.4.6
   ATP + CDP ⇌ ADP + CTP  (cytosol)

15. dCTP deaminase, EC 3.5.4.13
   CTP + H2O + H+ → Ammonium + UTP  (cytosol)
   Genes: g.2950.peg.488

16. CTP Synthase (NH3), EC 6.3.4.2
   ATP + Ammonium + UTP → ADP + CTP + 2 H+ + phosphate  (cytosol)
   Genes: g.2950.peg.92

17. Uridine triphosphate:AMP phosphotransferase
   AMP + UTP ⇌ ADP + UDP  (cytosol)
   Genes: 680646.3.peg.428

18. Ribonucleoside-Diphosphate Reductase (CDP), EC 1.17.4.1
   CDP + Reduced thioredoxin → dCDP + H2O + Oxidized thioredoxin  (cytosol)
   Genes: g.2950.peg.1016 and g.2950.peg.1110 and g.2950.peg.1412

19. dCTP deaminase, EC 3.5.4.13
   dCTP + H2O + H+ → dUTP + Ammonium  (cytosol)
   Genes: g.2950.peg.488

20. adenylate kinase (dUTP)
   AMP + dUTP ⇌ ADP + dUDP  (cytosol)
   Genes: 680646.3.peg.428

21. Nucleoside-Diphosphate Kinase (ATP:dUDP), EC 2.7.4.6
   ATP + dUDP ⇌ ADP + dUTP  (cytosol)

22. ATP:dUMP Phosphotransferase
   ATP + dUMP ⇌ ADP + dUDP  (cytosol)
   Genes: g.2950.peg.1294

23. IMP Dehydrogenase, EC 1.1.1.205
   H2O + IMP + NAD+ → H+ + NADH + Xanthosine 5-phosphate  (cytosol)
   Genes: 680646.3.peg.462 or 680646.3.peg.463

24. GMP Synthase, EC 6.3.5.2
   ATP + L-glutamine + H2O + Xanthosine 5-phosphate → AMP + L-glutamate(1-) + GMP + 2 H+ + Diphosphate  (cytosol)
   Genes: 680646.3.peg.464

25. Guanylate Kinase (GMP:ATP), EC 2.7.4.8
   ATP + GMP ⇌ ADP + GDP  (cytosol)
   Genes: g.2950.peg.1294 or g.2950.peg.1294

26. guanylate kinase (GMPdATP), EC 2.7.4.8
   dATP + GMP ⇌ dADP + GDP  (cytosol)
   Genes: g.2950.peg.1294

27. adenylate kinase (dATP)
   AMP + dATP ⇌ ADP + dADP  (cytosol)
   Genes: 680646.3.peg.428

28. Nucleoside-Diphosphate Kinase (ATP:dADP), EC 2.7.4.6
   ATP + dADP ⇌ ADP + dATP  (cytosol)

29. ATP:AMP Phosphotransferase Ec:2.7.4.11
   ATP + dAMP(2-) ⇌ ADP + dADP  (cytosol)
   Genes: g.2950.peg.1133

30. 5-Nucleotidase (GMP), EC 3.1.3.5
   GMP + H2O → Guanosine + phosphate  (cytosol)

31. 5-Nucleotidase (XMP), EC 3.1.3.5
   H2O + Xanthosine 5-phosphate → phosphate + xanthosine  (cytosol)

32. 5-Nucleotidase (dAMP), EC 3.1.3.5, 3.1.3.89
   dAMP(2-) + H2O → 2-deoxyadenosine + phosphate  (cytosol)

33. 5-Nucleotidase (AMP), EC 3.1.3.5
   AMP + H2O → Adenosine + phosphate  (cytosol)

34. Adenosine Kinase, EC 2.7.1.20, 2.7.1.74
   Adenosine + ATP → ADP + AMP + H+  (cytosol)
   Genes: g.2950.peg.331

35. 5-Nucleotidase (dGMP), EC 3.1.3.5, 3.1.3.89
   dGMP + H2O → Deoxyguanosine + phosphate  (cytosol)

36. Ribonucleoside-Diphosphate Reductase (ADP), EC 1.17.4.1
   ADP + Reduced thioredoxin → dADP + H2O + Oxidized thioredoxin  (cytosol)
   Genes: g.2950.peg.1016 and g.2950.peg.1110 and g.2950.peg.1412

37. Ribonucleoside-Diphosphate Reductase (GDP), EC 1.17.4.1
   GDP + Reduced thioredoxin → dGDP + H2O + Oxidized thioredoxin  (cytosol)
   Genes: g.2950.peg.1412 and g.2950.peg.1016 and g.2950.peg.1110

38. Ribonucleoside-Diphosphate Reductase (UDP), EC 1.17.4.1
   Reduced thioredoxin + UDP → dUDP + H2O + Oxidized thioredoxin  (cytosol)
   Genes: g.2950.peg.1412 and g.2950.peg.1110 and g.2950.peg.1016

39. Thymidine Kinase (ATP:Thymidine), EC 2.7.1.145, 2.7.1.21
   ATP + Thymidine → ADP + dTMP + H+  (cytosol)

40. DTMP Kinase, EC 2.7.4.12, 2.7.4.13, 2.7.4.9
   ATP + dTMP → ADP + dTDP  (cytosol)
   Genes: g.2950.peg.123

41. adenylate kinase (dTTP)
   AMP + dTTP ⇌ ADP + dTDP  (cytosol)
   Genes: 680646.3.peg.428

42. Nucleoside-Diphosphate Kinase (ATP:dTDP), EC 2.7.4.6
   ATP + dTDP ⇌ ADP + dTTP  (cytosol)

43. Nucleoside triphosphate pyrophosphorylase (dttp), EC 3.6.1.19, 3.6.1.9
   dTTP + H2O → dTMP + H+ + Diphosphate  (cytosol)

44. Thymidylate Synthase, EC 2.1.1.45
   dUMP + 5,10-Methylenetetrahydrofolate → 7,8-Dihydrofolate + dTMP  (cytosol)
   Genes: g.2950.peg.2

45. UMP Kinase, EC 2.7.4.14, 2.7.4.22, 2.7.4.4
   ATP + UMP ⇌ ADP + UDP  (cytosol)
   Genes: 680646.3.peg.1293

46. ITPcytidine 5-phosphotransferase
   Cytidine + ITP(3-) → CMP + H+ + IDP(3-)  (cytosol)
   Genes: g.2950.peg.452

47. Nucleoside-Diphosphate Kinase (ATP:IDP), EC 2.7.4.6
   ATP + IDP(3-) ⇌ ADP + ITP(3-)  (cytosol)

Subsystem: Nucleotide interconversion